MAPK signaling pathway - yeast - Agaricus bisporus var. bisporus H97
KEGG pathway abv04011
Organism: Agaricus bisporus var. bisporus H97 (Eukaryotes > Fungi > Basidiomycetes > Agaricomycetes)
The steps and any description are KEGG's general ones. This genome's genes are matched to them by orthology.
Class: Environmental Information Processing > Signal transduction

The S. cerevisiae genome encodes multiple MAP kinase orthologs. One (Fus3) mediates cellular response to peptide pheromones. Another (Kss1) permits adjustment to nutrient limiting conditions. A third (Hog1) is necessary for survival under hyperosmotic conditions. A fourth (Slt2/Mpk1) is required for repair of injuries to the cell wall. As in mammalian cells, these pathways consist of a conserved module in which three kinases phosphorylate each other in sequence. The MAPK is phosphorylated by the MAPK/ERK kinase (MAPKK/MEK), which is itself phosphorylated by a MEK kinase (MAPKKK/MEKK).

Interactions and regulation (reference wiring, genes placed by orthology):
  AGABI2DRAFT_66879/AGABI2DRAFT_133794 inhibits AGABI2DRAFT_239584 group (AGABI2DRAFT_239584, AGABI2DRAFT_239590, AGABI2DRAFT_239579, AGABI2DRAFT_195352) by phosphorylation.
  AGABI2DRAFT_239584 group activates AGABI2DRAFT_191430/AGABI2DRAFT_210119/AGABI2DRAFT_204188.
  AGABI2DRAFT_191430/AGABI2DRAFT_210119/AGABI2DRAFT_204188 dissociates from the complex of AGABI2DRAFT_133706/AGABI2DRAFT_190265 + AGABI2DRAFT_132917.
  The complex of AGABI2DRAFT_133706/AGABI2DRAFT_190265 + AGABI2DRAFT_132917 activates AGABI2DRAFT_153517/AGABI2DRAFT_153572.
  AGABI2DRAFT_186653/AGABI2DRAFT_216986 inhibits AGABI2DRAFT_239584 group by ubiquitination.
  AGABI2DRAFT_191899 inhibits AGABI2DRAFT_191430/AGABI2DRAFT_210119/AGABI2DRAFT_204188.
  AGABI2DRAFT_185348 inhibits AGABI2DRAFT_134270.
  AGABI2DRAFT_134270 activates AGABI2DRAFT_153517/AGABI2DRAFT_153572 and AGABI2DRAFT_183450.
  AGABI2DRAFT_191888 binds AGABI2DRAFT_134270, AGABI2DRAFT_153517/AGABI2DRAFT_153572 and AGABI2DRAFT_188941.
  AGABI2DRAFT_188941 activates AGABI2DRAFT_134270.
  AGABI2DRAFT_187496/AGABI2DRAFT_186680 activates AGABI2DRAFT_194216/AGABI2DRAFT_195979 by phosphorylation.
  AGABI2DRAFT_194216/AGABI2DRAFT_195979 activates AGABI2DRAFT_183450 and AGABI2DRAFT_180216 by phosphorylation.
  AGABI2DRAFT_180216 binds AGABI2DRAFT_193683.
  AGABI2DRAFT_114281 inhibits AGABI2DRAFT_194216/AGABI2DRAFT_195979 by dephosphorylation.
  AGABI2DRAFT_147844 inhibits AGABI2DRAFT_194216/AGABI2DRAFT_195979 by dephosphorylation.
  AGABI2DRAFT_68901 activates AGABI2DRAFT_152055 by phosphorylation.
  AGABI2DRAFT_222626 group (AGABI2DRAFT_222626, AGABI2DRAFT_201698, AGABI2DRAFT_185908, AGABI2DRAFT_222586) activates AGABI2DRAFT_139932.
  AGABI2DRAFT_139932 activates AGABI2DRAFT_152055 and AGABI2DRAFT_183450.
  AGABI2DRAFT_184930 inhibits AGABI2DRAFT_139932.
  AGABI2DRAFT_191149 inhibits AGABI2DRAFT_139932.
  AGABI2DRAFT_221147 activates AGABI2DRAFT_70301.
  AGABI2DRAFT_192991 induces expression of AGABI2DRAFT_199445/AGABI2DRAFT_226824.
  AGABI2DRAFT_118652 induces expression of AGABI2DRAFT_199445/AGABI2DRAFT_226824.
  AGABI2DRAFT_71368 induces expression of AGABI2DRAFT_199445/AGABI2DRAFT_226824.
  AGABI2DRAFT_148970 activates the complex of AGABI2DRAFT_228596/AGABI2DRAFT_195370 + AGABI2DRAFT_134807/AGABI2DRAFT_194588 by dephosphorylation.
  AGABI2DRAFT_197139/AGABI2DRAFT_194016 activates AGABI2DRAFT_134270.
  AGABI2DRAFT_197139/AGABI2DRAFT_194016 binds AGABI2DRAFT_205992 and AGABI2DRAFT_185122.
  AGABI2DRAFT_134270 activates AGABI2DRAFT_153517/AGABI2DRAFT_153572.
  AGABI2DRAFT_134270 binds AGABI2DRAFT_205992.
  AGABI2DRAFT_185122 activates AGABI2DRAFT_41003 by phosphorylation.
  AGABI2DRAFT_41003 inhibits AGABI2DRAFT_191917 and AGABI2DRAFT_218502 by phosphorylation.
  AGABI2DRAFT_191917 activates the complex of AGABI2DRAFT_190053 + AGABI2DRAFT_224855.
  AGABI2DRAFT_218502 inhibits AGABI2DRAFT_118110.
  AGABI2DRAFT_118110 inhibits the complex of AGABI2DRAFT_228596/AGABI2DRAFT_195370 + AGABI2DRAFT_134807/AGABI2DRAFT_194588 by phosphorylation.
  AGABI2DRAFT_202755 binds AGABI2DRAFT_205992.
  SSK1 activates AGABI2DRAFT_214884 by phosphorylation.
  AGABI2DRAFT_214884 activates AGABI2DRAFT_185122 by phosphorylation.
  AGABI2DRAFT_192623 inhibits AGABI2DRAFT_41003 by dephosphorylation.
  AGABI2DRAFT_114281 inhibits AGABI2DRAFT_41003 by dephosphorylation.
  AGABI2DRAFT_197139/AGABI2DRAFT_194016 activates AGABI2DRAFT_188941.
  AGABI2DRAFT_134270 activates AGABI2DRAFT_195754.
  AGABI2DRAFT_202755 activates AGABI2DRAFT_205992.
  AGABI2DRAFT_180216 binds AGABI2DRAFT_222207.

Genes:
  AGABI2DRAFT_239584 (AGABI2DRAFT239584): STE3-type pheromone receptor [K04627]
  AGABI2DRAFT_239590 (AGABI2DRAFT239590): STE3-type of pheromone receptor [K04627]
  AGABI2DRAFT_239579 (AGABI2DRAFT239579): fungal STE3-type pheromone receptor [K04627]
  AGABI2DRAFT_195352 (AGABI2DRAFT195352): STE3-type pheromone receptor [K04627]
  AGABI2DRAFT_66879 (AGABI2DRAFT66879): hypothetical protein [K02218; EC 2.7.11.1]
  AGABI2DRAFT_133794 (AGABI2DRAFT133794): hypothetical protein [K02218; EC 2.7.11.1]
  AGABI2DRAFT_186653 (AGABI2DRAFT186653): hypothetical protein [K10591; EC 2.3.2.26]
  AGABI2DRAFT_216986 (AGABI2DRAFT216986): hypothetical protein [K10591; EC 2.3.2.26]
  AGABI2DRAFT_191430 (AGABI2DRAFT191430): guanine nucleotide-binding protein [K19860]
  AGABI2DRAFT_210119 (AGABI2DRAFT210119): hypothetical protein [K19860]
  AGABI2DRAFT_204188 (AGABI2DRAFT204188): hypothetical protein [K19860]
  AGABI2DRAFT_132917 (AGABI2DRAFT132917): guanine nucleotide binding protein beta subunit 2 [K04536]
  AGABI2DRAFT_133706 (AGABI2DRAFT133706): G-protein gamma subunit [K07973]
  AGABI2DRAFT_190265 (AGABI2DRAFT190265): hypothetical protein [K07973]
  AGABI2DRAFT_191899 (AGABI2DRAFT191899): hypothetical protein [K19838]
  AGABI2DRAFT_188941 (AGABI2DRAFT188941): hypothetical protein [K11236]
  AGABI2DRAFT_134270 (AGABI2DRAFT134270): hypothetical protein [K04393]
  AGABI2DRAFT_185348 (AGABI2DRAFT185348): hypothetical protein [K19839]
  AGABI2DRAFT_191888 (AGABI2DRAFT191888): hypothetical protein [K11237]
  AGABI2DRAFT_153517 (AGABI2DRAFT153517): hypothetical protein [K19833; EC 2.7.11.1]
  AGABI2DRAFT_153572 (AGABI2DRAFT153572): hypothetical protein [K19833; EC 2.7.11.1]
  AGABI2DRAFT_183450 (AGABI2DRAFT183450): hypothetical protein [K11238]
  AGABI2DRAFT_205992 (AGABI2DRAFT205992): hypothetical protein [K19841]
  AGABI2DRAFT_187496 (AGABI2DRAFT187496): hypothetical protein [K11226; EC 2.7.12.2]
  AGABI2DRAFT_186680 (AGABI2DRAFT186680): hypothetical protein [K11226; EC 2.7.12.2]
  AGABI2DRAFT_194216 (AGABI2DRAFT194216): hypothetical protein [K04371; EC 2.7.11.24]
  AGABI2DRAFT_195979 (AGABI2DRAFT195979): hypothetical protein [K04371; EC 2.7.11.24]
  AGABI2DRAFT_114281 (AGABI2DRAFT114281): hypothetical protein [K19806; EC 3.1.3.48]
  AGABI2DRAFT_147844 (AGABI2DRAFT147844): hypothetical protein [K11240; EC 3.1.3.48]
  AGABI2DRAFT_180216 (AGABI2DRAFT180216): hypothetical protein [K11215]
  AGABI2DRAFT_193683 (AGABI2DRAFT193683): hypothetical protein [K12412]
  AGABI2DRAFT_228596 (AGABI2DRAFT228596): hypothetical protein [K04563; EC 2.7.11.22]
  AGABI2DRAFT_195370 (AGABI2DRAFT195370): hypothetical protein [K04563; EC 2.7.11.22]
  AGABI2DRAFT_222626 (AGABI2DRAFT222626): hypothetical protein [K19842]
  AGABI2DRAFT_201698 (AGABI2DRAFT201698): hypothetical protein [K19842]
  AGABI2DRAFT_185908 (AGABI2DRAFT185908): hypothetical protein [K19842]
  AGABI2DRAFT_222586 (AGABI2DRAFT222586): hypothetical protein [K19842]
  AGABI2DRAFT_64231 (AGABI2DRAFT64231): hypothetical protein [K00888; EC 2.7.1.67]
  AGABI2DRAFT_120298 (AGABI2DRAFT120298): hypothetical protein [K00889; EC 2.7.1.68]
  AGABI2DRAFT_139932 (AGABI2DRAFT139932): hypothetical protein [K04513]
  AGABI2DRAFT_184930 (AGABI2DRAFT184930): hypothetical protein [K19844]
  AGABI2DRAFT_191149 (AGABI2DRAFT191149): hypothetical protein [K19845]
  AGABI2DRAFT_152055 (AGABI2DRAFT152055): hypothetical protein [K02677; EC 2.7.11.13]
  AGABI2DRAFT_68901 (AGABI2DRAFT68901): hypothetical protein [K06276; EC 2.7.11.1]
  AGABI2DRAFT_70301 (AGABI2DRAFT70301): hypothetical protein [K08294; EC 2.7.12.2]
  AGABI2DRAFT_221147 (AGABI2DRAFT221147): hypothetical protein [K19846]
  AGABI2DRAFT_192991 (AGABI2DRAFT192991): hypothetical protein [K09265]
  AGABI2DRAFT_199445 (AGABI2DRAFT199445): 1,3-beta-glucan synthase [K00706; EC 2.4.1.34]
  AGABI2DRAFT_226824 (AGABI2DRAFT226824): 1,3-beta-glucan synthase [K00706; EC 2.4.1.34]
  AGABI2DRAFT_118652 (AGABI2DRAFT118652): hypothetical protein [K15174]
  AGABI2DRAFT_71368 (AGABI2DRAFT71368): hypothetical protein [K06648]
  AGABI2DRAFT_148970 (AGABI2DRAFT148970): hypothetical protein [K02555; EC 3.1.3.48]
  AGABI2DRAFT_134807 (AGABI2DRAFT134807): hypothetical protein [K23469]
  AGABI2DRAFT_194588 (AGABI2DRAFT194588): hypothetical protein [K23469]
  AGABI2DRAFT_197139 (AGABI2DRAFT197139): hypothetical protein [K11246]
  AGABI2DRAFT_194016 (AGABI2DRAFT194016): hypothetical protein [K11246]
  AGABI2DRAFT_202755 (AGABI2DRAFT202755): hypothetical protein [K19850]
  SSK1 (AGABI2DRAFT149788): SSK1 response regulator receiver [K11233]
  AGABI2DRAFT_214884 (AGABI2DRAFT214884): hypothetical protein [K11230; EC 2.7.11.25]
  AGABI2DRAFT_185122 (AGABI2DRAFT185122): hypothetical protein [K11227; EC 2.7.12.2]
  AGABI2DRAFT_41003 (AGABI2DRAFT41003): hypothetical protein [K04441; EC 2.7.11.24]
  AGABI2DRAFT_192623 (AGABI2DRAFT192623): hypothetical protein [K19704; EC 3.1.3.16]
  CAT1 (AGABI2DRAFT115586): catalase [K03781; EC 1.11.1.6]
  CAT3 (AGABI2DRAFT200291): catalase [K03781; EC 1.11.1.6]
  CAT2 (AGABI2DRAFT239410): catalase [K03781; EC 1.11.1.6]
  AGABI2DRAFT_191917 (AGABI2DRAFT191917): hypothetical protein [K09051]
  AGABI2DRAFT_190053 (AGABI2DRAFT190053): hypothetical protein [K06665]
  AGABI2DRAFT_224855 (AGABI2DRAFT224855): hypothetical protein [K06666]
  AGABI2DRAFT_218502 (AGABI2DRAFT218502): hypothetical protein [K02516; EC 2.1.1.320]
  AGABI2DRAFT_118110 (AGABI2DRAFT118110): hypothetical protein [K03114; EC 2.7.11.1]
  AGABI2DRAFT_195754 (AGABI2DRAFT195754): 14-3-3 protein [K06630]
  AGABI2DRAFT_222207 (AGABI2DRAFT222207): hypothetical protein [K09448]
